Cysteine Metabolism in Lactobacillus algidus DSM 15638
Subsystem of EMBL GEMs Lactobacillus algidus DSM 15638, a genome-scale metabolic model of Lactobacillus algidus DSM 15638. It holds 7 reactions and 6 genes.
The model file names no subsystems; reactions are grouped by the subsystem or pathway that their identifiers have in BiGG, VMH, KEGG or MetaCyc, so a group may be only a fragment of its pathway.

1. Alanyl aminopeptidase (cys-gly) (AMPTASECG), EC 3.4.13.18
   Cys-Gly + H2O -> L-Cysteine + Glycine  (cytosol)
   Genes: AC19D9_RS06565

2. Sulfate adenyltransferase (SADT2), EC 2.7.7.4
   ATP + GTP + H2O + Sulfate -> Adenosine 5'-phosphosulfate + GDP + Phosphate + Diphosphate  (cytosol)
   Genes: tuf

3. Adenylyl-sulfate kinase (ADSK), EC 2.7.1.25
   Adenosine 5'-phosphosulfate + ATP -> ADP + H+ + 3'-Phosphoadenylyl sulfate  (cytosol)
   Genes: AC19D9_RS05360

4. Phosphoadenylyl-sulfate reductase (thioredoxin) (PAPSR), EC 1.8.4.8
   3'-Phosphoadenylyl sulfate + Reduced thioredoxin -> 2 H+ + Adenosine 3',5'-bisphosphate + Sulfite + Oxidized thioredoxin  (cytosol)
   Genes: trxA

5. 3',5'-bisphosphate nucleotidase (BPNT), EC 3.1.3.7
   H2O + Adenosine 3',5'-bisphosphate -> AMP + Phosphate  (cytosol)

6. Serine O-acetyltransferase (SERAT), EC 2.3.1.30
   Acetyl-CoA + L-Serine <-> O-Acetyl-L-serine + CoA  (cytosol)
   Genes: AC19D9_RS00015

7. O-acetyl-L-serine sulfhydrylase (SLCYSS), EC 2.5.1.47
   O-Acetyl-L-serine + Thiosulfate -> Acetate + S-Sulfo-L-cysteine  (cytosol)
   Genes: rho

Genes: AC19D9_RS05360, AC19D9_RS06565, trxA, tuf, AC19D9_RS00015, rho